tRNA charging in an organism or community that the file does not name
Subsystem of agita_genomic (mishakula-group/Dechloromonas_agitata_GSM), a genome-scale metabolic model of an organism or community that the file does not name. It holds 15 reactions and 16 genes.
The model file names no subsystems; reactions are grouped by the subsystem or pathway that their identifiers have in BiGG, VMH, KEGG or MetaCyc, so a group may be only a fragment of its pathway.

- ATP-c0 + tRNA(Tyr)-c0 + L-Tyrosine-c0 ⇌ AMP-c0 + H+-c0 + PPi-c0 + L-Tyrosyl-tRNA(Tyr)-c0 in the cytosol. L-Tyrosine:tRNA(Tyr) ligase (AMP-forming) (EC 6.1.1.1), encoded by NZ_KI912532_1_3523650_3524921.
- L-Arginine-c0 + ATP-c0 + tRNA(Arg)-c0 ⇌ AMP-c0 + L-Arginyl-tRNA-c0 + H+-c0 + PPi-c0 in the cytosol. L-Arginine:tRNA(Arg) ligase (AMP-forming) (EC 6.1.1.19), encoded by NZ_KI912532_1_1243494_1245254.
- L-Asparagine-c0 + ATP-c0 + tRNA(Asn)-c0 ⇌ AMP-c0 + Asn-tRNA(Asn)-c0 + H+-c0 + PPi-c0 in the cytosol. L-Asparagine:tRNA(Asn) ligase (AMP-forming) (EC 6.1.1.22), no gene assigned.
- ATP-c0 + L-Cysteine-c0 + tRNA(Cys)-c0 ⇌ AMP-c0 + L-Cysteinyl-tRNA(Cys)-c0 + H+-c0 + PPi-c0 in the cytosol. L-Cysteine:tRNA(Cys) ligase (AMP-forming) (EC 6.1.1.16), encoded by NZ_KI912532_1_57105_55738.
- ATP-c0 + L-Glutamine-c0 + tRNA(Gln)-c0 ⇌ AMP-c0 + Gln-tRNA(Gln)-c0 + H+-c0 + PPi-c0 in the cytosol. L-Glutamine:tRNA(Gln) ligase (AMP-forming) (EC 6.1.1.18), encoded by NZ_KI912532_1_1737098_1735302.
- ATP-c0 + L-Histidine-c0 + tRNA(His)-c0 ⇌ AMP-c0 + H+-c0 + L-Histidyl-tRNA(His)-c0 + PPi-c0 in the cytosol. L-Histidine:tRNA(His) ligase (AMP-forming) (EC 6.1.1.21), encoded by NZ_KI912532_1_2136846_2138066.
- ATP-c0 + L-Leucine-c0 + tRNA(Leu)-c0 ⇌ AMP-c0 + H+-c0 + L-Leucyl-tRNA-c0 + PPi-c0 in the cytosol. L-Leucine:tRNA(Leu) ligase (AMP-forming) (EC 6.1.1.4), encoded by NZ_KI912532_1_337255_339858 and NZ_KI912532_1_337255_339861.
- ATP-c0 + L-Methionine-c0 + tRNA(Met)-c0 ⇌ AMP-c0 + H+-c0 + L-Methionyl-tRNA-c0 + PPi-c0 in the cytosol. L-Methionine:tRNAMet ligase (AMP-forming) (EC 6.1.1.10), encoded by NZ_KI912532_1_1494726_1492633.
- ATP-c0 + L-Phenylalanine-c0 + tRNA(Phe)-c0 ⇌ AMP-c0 + H+-c0 + L-Phenylalanyl-tRNA(Phe)-c0 + PPi-c0 in the cytosol. L-Phenylalanine:tRNA(Ala) ligase (AMP-forming) (EC 6.1.1.20), encoded by NZ_KI912532_1_2877236_2874858 and NZ_KI912532_1_2878304_2877264.
- ATP-c0 + L-Proline-c0 + tRNA(Pro)-c0 ⇌ AMP-c0 + 2 H+-c0 + PPi-c0 + L-Prolyl-tRNA(Pro)-c0 in the cytosol. L-proline:tRNA(Pro) ligase (AMP-forming) (EC 6.1.1.15), encoded by NZ_KI912532_1_1633669_1631951.
- ATP-c0 + L-Serine-c0 + tRNA(Ser)-c0 ⇌ AMP-c0 + 2 H+-c0 + PPi-c0 + L-Seryl-tRNA(Ser)-c0 in the cytosol. L-Serine:tRNA(Ser) ligase (AMP-forming) (EC 6.1.1.11), encoded by NZ_KI912532_1_3204690_3203413.
- ATP-c0 + L-Threonine-c0 + tRNA(Thr)-c0 ⇌ AMP-c0 + 2 H+-c0 + PPi-c0 + L-Threonyl-tRNA(Thr)-c0 in the cytosol. L-Threonine:tRNA(Thr) ligase (AMP-forming) (EC 6.1.1.3), encoded by NZ_KI912532_1_2881550_2879643.
- L-Aspartate-c0 + ATP-c0 + tRNA(Asp)-c0 ⇌ AMP-c0 + L-Aspartyl-tRNA(Asp)-c0 + H+-c0 + PPi-c0 in the cytosol. L-Aspartate:tRNA(Asp) ligase (AMP-forming) (EC 6.1.1.23), encoded by NZ_KI912532_1_1622980_1621217.
- ATP-c0 + L-Lysine-c0 + tRNA(Lys)-c0 ⇌ AMP-c0 + H+-c0 + L-Lysine-tRNA (Lys)-c0 + PPi-c0 in the cytosol. Lysyl-tRNA synthetase (EC 6.1.1.6), encoded by NZ_KI912532_1_3144536_3145999.
- H+-c0 + Selenophosphate-c0 + L-Seryl-tRNA(Sec)-c0 ⇌ Phosphate-c0 + L-Selenocysteinyl-tRNA(Sec)-c0 in the cytosol. selenophosphate:L-seryl-tRNASec selenium transferase (EC 2.9.1.1), encoded by NZ_KI912532_1_2456951_2455653.